Cardiolipin Biosynthesis CL(13:0/13:0/20:0/i-21:0) (SMP0225205)

Organism: Homo sapiens
Category: Metabolite Pathway / Metabolic

Description
Cardiolipin (CL) is an important component of the inner mitochondrial membrane where it constitutes about 20% of the total lipid composition. It is essential for the optimal function of numerous enzymes that are involved in mitochondrial energy metabolism (Wikipedia). Cardiolipin biosynthesis occurs mainly in the mitochondria, but there also exists an alternative synthesis route for CDP-diacylglycerol that takes place in the endoplasmic reticulum. This second route may supplement this pathway. All membrane-localized enzymes are coloured dark green in the image. First, dihydroxyacetone phosphate (or glycerone phosphate) from glycolysis is used by the cytosolic enzyme glycerol-3-phosphate dehydrogenase [NAD(+)] to synthesize sn-glycerol 3-phosphate. Second, the mitochondrial outer membrane enzyme glycerol-3-phosphate acyltransferase esterifies an acyl-group to the sn-1 position of sn-glycerol 3-phosphate to form 1-acyl-sn-glycerol 3-phosphate (lysophosphatidic acid or LPA). Third, the enzyme 1-acyl-sn-glycerol-3-phosphate acyltransferase converts LPA into phosphatidic acid (PA or 1,2-diacyl-sn-glycerol 3-phosphate) by esterifying an acyl-group to the sn-2 position of the glycerol backbone. PA is then transferred to the inner mitochondrial membrane to continue cardiolipin synthesis. Fourth, magnesium-dependent phosphatidate cytidylyltransferase catalyzes the conversion of PA into CDP-diacylglycerol. Fifth, CDP-diacylglycerol--glycerol-3-phosphate 3-phosphatidyltransferase synthesizes phosphatidylglycerophosphate (PGP). Sixth, phosphatidylglycerophosphatase and protein-tyrosine phosphatase dephosphorylates PGP to form phosphatidylglycerol (PG). Last, cardiolipin synthase catalyzes the synthesis of cardiolipin by transferring a phosphatidyl group from a second CDP-diacylglycerol to PG. It requires a divalent metal cation cofactor.

References
PMID 16678169, PMID 21173190, PMID 22409430, PMID 16460752, PMID 24549054, PMID 7772607, PMID 14702039, PMID 17974005